Glycine, serine and threonine metabolism in an organism or community that the file does not name
Subsystem of SRR9220011.asm1 (Gibbons-Lab/2021_microbiome_course_data), a genome-scale metabolic model of an organism or community that the file does not name. It holds 7 reactions and 15 genes.
The model file names no subsystems; reactions are grouped by the subsystem or pathway that their identifiers have in BiGG, VMH, KEGG or MetaCyc, so a group may be only a fragment of its pathway.

1. CHOLD3
   Choline + NADP+ → Betaine aldehyde + H+ + NADPH  (cytosol)
   Genes: k141_132_14 or k141_241_11

2. Betaine-aldehyde dehydrogenase (BETALDHx), EC 1.2.1.8
   Betaine aldehyde + H2O + NAD+ → Glycine betaine + 2 H+ + NADH  (cytosol)
   Genes: k141_147_16 or k141_1_33 or k141_274_51 or k141_58_54

3. DABAAT, EC 2.6.1.76
   L-2,4-Diaminobutanoate + 2-Oxoglutarate + H+ → L-Aspartate 4-semialdehyde + L-Glutamate  (cytosol)
   Genes: k141_38_6

4. Glycine-cleavage complex (GCCa), EC 1.4.4.2
   Glycine + H+ + Lipoylprotein S2X → S Aminomethyldihydrolipoylprotein CH6NS2X + CO2  (cytosol)
   Genes: k141_73_23 or (k141_73_21 and k141_73_23) or (k141_73_22 and k141_73_23) or (k141_251_21 and k141_73_22 and k141_73_23)

5. 2-Oxobutanoate dehydrogenase, cytosolic (OBDHc)
   2-Oxobutanoate + CoA + NAD+ → CO2 + NADH + Propanoyl-CoA  (cytosol)
   Genes: (k141_251_21 and k141_251_22) or (k141_251_22 and k141_268_3)

6. Serine racemase (SERR), EC 5.1.1.10, 5.1.1.18
   L-Serine ⇌ D-Serine  (cytosol)
   Genes: k141_169_20

7. L-serine ammonia-lyase (SER_AL), EC 4.3.1.15, 4.3.1.17, 4.3.1.19
   L-Serine → H+ + Ammonia + Pyruvate  (cytosol)
   Genes: k141_81_8